Path2Models BMID000000141519: Synthesis and degradation of ketone bodies
Organism: Escherichia coli O103:H2 (strain 12009 / EHEC)
1 reaction and 1 gene.
The model assigns no subsystems; reactions are grouped by the KEGG pathway of their KEGG reaction, so a group may be only a fragment of its pathway. Arrows are two-way because the pipeline did not curate directions.

1. Acetyl-CoA:acetyl-CoA C-acetyltransferase, EC 2.3.1.16, 2.3.1.9
   CoA + acetoacetyl-CoA(4-) ⇌ 2 acetyl-CoA(4-)  (intracellular)
   Genes: ECO103_3404
   KEGG R00238